A KEGG organism pathway
Organism: Shigella sonnei Ss046 (Prokaryotes > Bacteria > Enterobacteria > Shigella)
Derived from the reference map by orthology, which does not show that the pathway is active here.

Reaction sequence 1:
1) beta-D-Glucose 6-phosphate => D-Glucono-1,5-lactone 6-phosphate. beta-D-Glucose 6-phosphate + NADP+ <=> D-Glucono-1,5-lactone 6-phosphate + NADPH + H+ (R02736, EC 1.1.1.363, 1.1.1.49). Catalysed by glucose-6-phosphate 1-dehydrogenase: zwf (SSON_1296). Alternatively: beta-D-Glucose 6-phosphate + NAD+ <=> D-Glucono-1,5-lactone 6-phosphate + NADH + H+ (R10907, EC 1.1.1.363). Catalysed by glucose-6-phosphate 1-dehydrogenase: zwf.
2) D-Glucono-1,5-lactone 6-phosphate => 6-Phospho-D-gluconate. D-Glucono-1,5-lactone 6-phosphate + H2O <=> 6-Phospho-D-gluconate (R02035, EC 3.1.1.31). Catalysed by 6-phosphogluconolactonase: ybhE (SSON_0741).
3) 6-Phospho-D-gluconate => D-Ribulose 5-phosphate. 6-Phospho-D-gluconate + NADP+ <=> D-Ribulose 5-phosphate + CO2 + NADPH + H+ (R01528, EC 1.1.1.44). Catalysed by 6-phosphogluconate dehydrogenase: gnd (SSON_2100). Alternatively: 6-Phospho-D-gluconate + NAD+ <=> D-Ribulose 5-phosphate + CO2 + NADH + H+ (R10221, EC 1.1.1.343). Catalysed by 6-phosphogluconate dehydrogenase: gnd.
4) D-Ribulose 5-phosphate <=> D-Xylulose 5-phosphate (R01529, EC 5.1.3.1). Catalysed by ribulose-phosphate 3-epimerase: rpe (SSON_3517).
5) From the product of step 3: D-Ribulose 5-phosphate <=> D-Ribose 5-phosphate. D-Ribose 5-phosphate <=> D-Ribulose 5-phosphate (R01056, EC 5.3.1.6). Catalysed by ribose 5-phosphate isomerase A: rpiA (SSON_3066); ribose 5-phosphate isomerase B: rpiB (SSON_4266).
6) D-Ribose 5-phosphate + D-Xylulose 5-phosphate <=> Sedoheptulose 7-phosphate + D-Glyceraldehyde 3-phosphate. Sedoheptulose 7-phosphate + D-Glyceraldehyde 3-phosphate <=> D-Ribose 5-phosphate + D-Xylulose 5-phosphate (R01641, EC 2.2.1.1). Catalysed by transketolase: tktB (SSON_2545), tktA (SSON_3089).
7) Sedoheptulose 7-phosphate + D-Glyceraldehyde 3-phosphate <=> D-Erythrose 4-phosphate + D-Fructose 6-phosphate (R08575, EC 2.2.1.2). Catalysed by transaldolase: talB (SSON_0009), talA (SSON_2544).
8) D-Erythrose 4-phosphate + D-Xylulose 5-phosphate <=> D-Fructose 6-phosphate + D-Glyceraldehyde 3-phosphate. D-Fructose 6-phosphate + D-Glyceraldehyde 3-phosphate <=> D-Erythrose 4-phosphate + D-Xylulose 5-phosphate (R01067, EC 2.2.1.1). Catalysed by transketolase: tktB, tktA.
9) D-Fructose 6-phosphate <=> alpha-D-Glucose 6-phosphate. alpha-D-Glucose 6-phosphate <=> D-Fructose 6-phosphate (R13199, EC 5.3.1.9). Catalysed by glucose-6-phosphate isomerase: pgi (SSON_4203).
10) alpha-D-Glucose 6-phosphate <=> beta-D-Glucose 6-phosphate (R02739, EC 5.3.1.9). Catalysed by glucose-6-phosphate isomerase: pgi.

Reaction sequence 2:
1) alpha-D-Glucose => alpha-D-Glucose 6-phosphate. ATP + alpha-D-Glucose <=> ADP + alpha-D-Glucose 6-phosphate (R01786, EC 2.7.1.2). Catalysed by glucokinase: glk (SSON_2480).
2) alpha-D-Glucose 6-phosphate <=> D-Fructose 6-phosphate. Reaction R13199 (pgi), as in step 9 of reaction sequence 1.
3) D-Fructose 6-phosphate => D-Fructose 1,6-bisphosphate. ATP + D-Fructose 6-phosphate <=> ADP + D-Fructose 1,6-bisphosphate (R00756, EC 2.7.1.11). Catalysed by 6-phosphofructokinase 1: pfkA (SSON_4085); 6-phosphofructokinase 2: pfkB (SSON_1434).
4) D-Fructose 1,6-bisphosphate <=> Glycerone phosphate + D-Glyceraldehyde 3-phosphate (R01068, EC 4.1.2.13). Catalysed by fructose-bisphosphate aldolase, class II: fba (SSON_3077); fructose-bisphosphate aldolase, class I: SSON_2145.
5) Glycerone phosphate <=> D-Glyceraldehyde 3-phosphate. D-Glyceraldehyde 3-phosphate <=> Glycerone phosphate (R01015, EC 5.3.1.1). Catalysed by triosephosphate isomerase (TIM): tpiA (SSON_4088).
6) D-Glyceraldehyde 3-phosphate <=> 3-Phospho-D-glyceroyl phosphate. D-Glyceraldehyde 3-phosphate + Orthophosphate + NAD+ <=> 3-Phospho-D-glyceroyl phosphate + NADH + H+ (R01061, EC 1.2.1.12). Catalysed by glyceraldehyde 3-phosphate dehydrogenase (phosphorylating): gapA (SSON_1384), gapC (SSON_1725).
7) 3-Phospho-D-glyceroyl phosphate <=> 3-Phospho-D-glycerate. ATP + 3-Phospho-D-glycerate <=> ADP + 3-Phospho-D-glyceroyl phosphate (R01512, EC 2.7.2.3). Catalysed by phosphoglycerate kinase: pgk (SSON_3078).
8) 3-Phospho-D-glycerate <=> 2-Phospho-D-glycerate. 2-Phospho-D-glycerate <=> 3-Phospho-D-glycerate (R01518, EC 5.4.2.11, 5.4.2.12). Catalysed by 2,3-bisphosphoglycerate-dependent phosphoglycerate mutase: gpmA (SSON_0707); 2,3-bisphosphoglycerate-independent phosphoglycerate mutase: yibO (SSON_3793); 2,3-bisphosphoglycerate-dependent phosphoglycerate mutase: gpmB (SSON_4545).
9) 2-Phospho-D-glycerate <=> Phosphoenolpyruvate. 2-Phospho-D-glycerate <=> Phosphoenolpyruvate + H2O (R00658, EC 4.2.1.11). Catalysed by enolase 1/2/3: eno (SSON_2936).
10) Phosphoenolpyruvate => Pyruvate. ATP + Pyruvate <=> ADP + Phosphoenolpyruvate (R00200, EC 2.7.1.40). Catalysed by pyruvate kinase: pykA (SSON_1294), pykF (SSON_1480).

Reaction sequence 3:
1) Acetyl-CoA + Oxaloacetate <=> Citrate. Citrate + CoA <=> Acetyl-CoA + H2O + Oxaloacetate (R00351, EC 2.3.3.1). Catalysed by citrate synthase: gltA (SSON_0671).
2) Citrate => Isocitrate. Citrate <=> cis-Aconitate + H2O (R01325, EC 4.2.1.3). Catalysed by aconitate hydratase: ybhJ (SSON_0744), acnA (SSON_1864); aconitate hydratase 2 / 2-methylisocitrate dehydratase: acnB (SSON_0126). Then: Isocitrate <=> cis-Aconitate + H2O (R01900, EC 4.2.1.3). Catalysed by aconitate hydratase: ybhJ, acnA; aconitate hydratase 2 / 2-methylisocitrate dehydratase: acnB. Alternatively: Citrate <=> Isocitrate (R01324, EC 4.2.1.3). Catalysed by aconitate hydratase: ybhJ, acnA; aconitate hydratase 2 / 2-methylisocitrate dehydratase: acnB.
3) Isocitrate => 2-Oxoglutarate. Isocitrate + NADP+ <=> Oxalosuccinate + NADPH + H+ (R01899, EC 1.1.1.42). Catalysed by isocitrate dehydrogenase: icdA (SSON_1154). Then: Oxalosuccinate <=> 2-Oxoglutarate + CO2 (R00268, EC 1.1.1.42). Catalysed by isocitrate dehydrogenase: icdA. Alternatively: Isocitrate + NADP+ <=> 2-Oxoglutarate + CO2 + NADPH + H+ (R00267, EC 1.1.1.42). Catalysed by isocitrate dehydrogenase: icdA.
4) 2-Oxoglutarate + Enzyme N6-(lipoyl)lysine => [Dihydrolipoyllysine-residue succinyltransferase] S-succinyldihydrolipoyllysine. 2-Oxoglutarate + Thiamin diphosphate <=> 3-Carboxy-1-hydroxypropyl-ThPP + CO2 (R00621, EC 1.2.4.2). Catalysed by 2-oxoglutarate dehydrogenase E1 component: sucA (SSON_0677). Then: 3-Carboxy-1-hydroxypropyl-ThPP + Enzyme N6-(lipoyl)lysine <=> [Dihydrolipoyllysine-residue succinyltransferase] S-succinyldihydrolipoyllysine + Thiamin diphosphate (R03316, EC 1.2.4.2). Catalysed by 2-oxoglutarate dehydrogenase E1 component: sucA. Alternatively: 2-Oxoglutarate + Enzyme N6-(lipoyl)lysine <=> [Dihydrolipoyllysine-residue succinyltransferase] S-succinyldihydrolipoyllysine + CO2 (R01700, EC 1.2.4.2). Catalysed by 2-oxoglutarate dehydrogenase E1 component: sucA.
5) [Dihydrolipoyllysine-residue succinyltransferase] S-succinyldihydrolipoyllysine => Succinyl-CoA + Enzyme N6-(dihydrolipoyl)lysine. Succinyl-CoA + Enzyme N6-(dihydrolipoyl)lysine <=> CoA + [Dihydrolipoyllysine-residue succinyltransferase] S-succinyldihydrolipoyllysine (R02570, EC 2.3.1.61). Catalysed by 2-oxoglutarate dehydrogenase E2 component (dihydrolipoamide succinyltransferase): sucB (SSON_0678).
6) Enzyme N6-(dihydrolipoyl)lysine => Enzyme N6-(lipoyl)lysine. Enzyme N6-(dihydrolipoyl)lysine + NAD+ <=> Enzyme N6-(lipoyl)lysine + NADH + H+ (R07618, EC 1.8.1.4). Catalysed by dihydrolipoyl dehydrogenase: lpdA (SSON_0124).
7) Succinyl-CoA <=> Succinate. ATP + Succinate + CoA <=> ADP + Orthophosphate + Succinyl-CoA (R00405, EC 6.2.1.5). Catalysed by succinyl-CoA synthetase alpha subunit: sucD (SSON_0680); succinyl-CoA synthetase beta subunit: sucC (SSON_0679).
8) Succinate <=> Fumarate. Quinone + Succinate <=> Hydroquinone + Fumarate (R02164, EC 1.3.5.1). Catalysed by succinate dehydrogenase flavoprotein subunit: sdhA (SSON_0674); succinate dehydrogenase iron-sulfur subunit: sdhB (SSON_0675); succinate dehydrogenase cytochrome b subunit: sdhC (SSON_0672); succinate dehydrogenase membrane anchor subunit: sdhD (SSON_0673); succinate dehydrogenase flavoprotein subunit: frdA (SSON_4340); succinate dehydrogenase iron-sulfur subunit: frdB (SSON_4339); succinate dehydrogenase subunit C: frdC (SSON_4338); succinate dehydrogenase subunit D: frdD (SSON_4337).
9) Fumarate <=> (S)-Malate. (S)-Malate <=> Fumarate + H2O (R01082, EC 4.2.1.2). Catalysed by fumarate hydratase, class I: fumA (SSON_1548), fumB (SSON_4299); fumarate hydratase, class II: fumC (SSON_1549).
10) (S)-Malate => Oxaloacetate. (S)-Malate + NAD+ <=> Oxaloacetate + NADH + H+ (R00342, EC 1.1.1.37). Catalysed by malate dehydrogenase: mdh (SSON_3378). Alternatively: (S)-Malate + Quinone <=> Oxaloacetate + Hydroquinone (R00361, EC 1.1.5.4). Catalysed by malate dehydrogenase (quinone): yojH (SSON_2268).

Reaction sequence 4:
1) Acetyl-CoA + Oxaloacetate <=> Citrate. Reaction R00351 (gltA), as in step 1 of reaction sequence 3.
2) Citrate => cis-Aconitate. Reaction R01325 (ybhJ, acnA, acnB), as in step 2 of reaction sequence 3.
3) cis-Aconitate => Isocitrate. Reaction R01900 (ybhJ, acnA, acnB), as in step 2 of reaction sequence 3.
4) Isocitrate => Glyoxylate. Isocitrate <=> Succinate + Glyoxylate (R00479, EC 4.1.3.1). Catalysed by isocitrate/methylisocitrate lyase: aceA (SSON_4187).
5) Acetyl-CoA + Glyoxylate <=> (S)-Malate. (S)-Malate + CoA <=> Acetyl-CoA + H2O + Glyoxylate (R00472, EC 2.3.3.9). Catalysed by malate synthase: aceB (SSON_4186).
6) (S)-Malate <=> Oxaloacetate. Reaction R00342 (mdh), as in step 10 of reaction sequence 3.

Reaction sequence 5:
1) beta-D-Glucose 6-phosphate => D-Glucono-1,5-lactone 6-phosphate. Reaction R02736 (zwf), as in step 1 of reaction sequence 1.
2) D-Glucono-1,5-lactone 6-phosphate => 6-Phospho-D-gluconate. Reaction R02035 (ybhE), as in step 2 of reaction sequence 1.
3) 6-Phospho-D-gluconate => 2-Dehydro-3-deoxy-6-phospho-D-gluconate. 6-Phospho-D-gluconate <=> 2-Dehydro-3-deoxy-6-phospho-D-gluconate + H2O (R02036, EC 4.2.1.12). Catalysed by phosphogluconate dehydratase: edd (SSON_1297).
4) 2-Dehydro-3-deoxy-6-phospho-D-gluconate <=> D-Glyceraldehyde 3-phosphate + Pyruvate (R05605, EC 4.1.2.14). Catalysed by 2-dehydro-3-deoxyphosphogluconate aldolase / (4S)-4-hydroxy-2-oxoglutarate aldolase: eda (SSON_1298).

Reaction sequence 6:
1) Glycine + Lipoylprotein <=> [Protein]-S8-aminomethyldihydrolipoyllysine + CO2 (R03425, EC 1.4.4.2). Catalysed by glycine cleavage system P protein (glycine dehydrogenase): gcvP (SSON_3056).
2) [Protein]-S8-aminomethyldihydrolipoyllysine + Tetrahydrofolate <=> Dihydrolipoylprotein + 5,10-Methylenetetrahydrofolate + Ammonia (R04125, EC 2.1.2.10). Catalysed by glycine cleavage system T protein (aminomethyltransferase): gcvT (SSON_3058).
3) Dihydrolipoylprotein => Lipoylprotein. Dihydrolipoylprotein + NAD+ <=> Lipoylprotein + NADH + H+ (R03815, EC 1.8.1.4). Catalysed by dihydrolipoyl dehydrogenase: lpdA.
4) From the substrate of step 2: Glycine + Tetrahydrofolate => Ammonia + 5,10-Methylenetetrahydrofolate. Glycine + Tetrahydrofolate + NAD+ <=> 5,10-Methylenetetrahydrofolate + Ammonia + CO2 + NADH + H+ (R01221, EC 1.4.1.27). Catalysed by glycine cleavage system P protein (glycine dehydrogenase): gcvP; dihydrolipoyl dehydrogenase: lpdA; glycine cleavage system T protein (aminomethyltransferase): gcvT; glycine cleavage system H protein: gcvH (SSON_3057).

Reaction sequence 7:
1) 3-Phospho-D-glycerate => 3-Phosphonooxypyruvate. 3-Phospho-D-glycerate + NAD+ <=> 3-Phosphonooxypyruvate + NADH + H+ (R01513, EC 1.1.1.95). Catalysed by D-3-phosphoglycerate dehydrogenase / 2-oxoglutarate reductase: serA (SSON_3065).
2) 3-Phosphonooxypyruvate => O-Phospho-L-serine. O-Phospho-L-serine + 2-Oxoglutarate <=> 3-Phosphonooxypyruvate + L-Glutamate (R04173, EC 2.6.1.52). Catalysed by phosphoserine aminotransferase: serC (SSON_0908).
3) O-Phospho-L-serine => L-Serine. O-Phospho-L-serine + H2O <=> L-Serine + Orthophosphate (R00582, EC 3.1.3.3). Catalysed by phosphoserine phosphatase: serB (SSON_4538).

Reaction sequence 8:
1) Pyruvate + Thiamin diphosphate => 2-(alpha-Hydroxyethyl)thiamine diphosphate. Pyruvate + Thiamin diphosphate <=> 2-(alpha-Hydroxyethyl)thiamine diphosphate + CO2 (R00014, EC 1.2.4.1). Catalysed by pyruvate dehydrogenase E1 component: aceE (SSON_0122).
2) 2-(alpha-Hydroxyethyl)thiamine diphosphate + Enzyme N6-(lipoyl)lysine <=> [Dihydrolipoyllysine-residue acetyltransferase] S-acetyldihydrolipoyllysine + Thiamin diphosphate (R03270, EC 1.2.4.1). Catalysed by pyruvate dehydrogenase E1 component: aceE.
3) [Dihydrolipoyllysine-residue acetyltransferase] S-acetyldihydrolipoyllysine => Acetyl-CoA + Enzyme N6-(dihydrolipoyl)lysine. Acetyl-CoA + Enzyme N6-(dihydrolipoyl)lysine <=> CoA + [Dihydrolipoyllysine-residue acetyltransferase] S-acetyldihydrolipoyllysine (R02569, EC 2.3.1.12). Catalysed by pyruvate dehydrogenase E2 component (dihydrolipoyllysine-residue acetyltransferase): aceF (SSON_0123).
* Alternative to steps 1-3: Pyruvate => Acetyl-CoA. Pyruvate + CoA + NAD+ <=> Acetyl-CoA + CO2 + NADH + H+ (R00209, EC 1.2.1.104). Catalysed by pyruvate dehydrogenase E1 component: aceE; dihydrolipoyl dehydrogenase: lpdA; pyruvate dehydrogenase E2 component (dihydrolipoyllysine-residue acetyltransferase): aceF. Alternatively: 2 Reduced ferredoxin + Acetyl-CoA + CO2 + 2 H+ <=> 2 Oxidized ferredoxin + Pyruvate + CoA (R01196, EC 1.2.7.1). Catalysed by pyruvate-ferredoxin/flavodoxin oxidoreductase: ydbK (SSON_1747). Alternatively: Pyruvate + CoA + Oxidized flavodoxin <=> Acetyl-CoA + CO2 + Reduced flavodoxin (R10866, EC 1.2.8.1). Catalysed by pyruvate-ferredoxin/flavodoxin oxidoreductase: ydbK.
4) Enzyme N6-(dihydrolipoyl)lysine => Enzyme N6-(lipoyl)lysine. Reaction R07618 (lpdA), as in step 6 of reaction sequence 3.

Reaction sequence 9:
1) L-Serine => O-Acetyl-L-serine. L-Serine + Acetyl-CoA <=> O-Acetyl-L-serine + CoA (R00586, EC 2.3.1.30). Catalysed by serine O-acetyltransferase: cysE (SSON_3798).
2) O-Acetyl-L-serine + Hydrogen sulfide => L-Cysteine. O-Acetyl-L-serine + Hydrogen sulfide <=> L-Cysteine + Acetate (R00897, EC 2.5.1.47). Catalysed by cysteine synthase: cysK (SSON_2503).

Reaction sequence 10:
1) Acetyl-CoA <=> Acetyl phosphate. Acetyl-CoA + Orthophosphate <=> CoA + Acetyl phosphate (R00230, EC 2.3.1.8). Catalysed by phosphate acetyltransferase: pta (SSON_2354).
2) Acetyl phosphate <=> Acetate. ATP + Acetate <=> ADP + Acetyl phosphate (R00315, EC 2.7.2.1). Catalysed by acetate kinase: ackA (SSON_2353).

Reaction sequence 11 (genes listed for only part of it):
1) CO2 + D-Ribulose 1,5-bisphosphate => 3-Phospho-D-glycerate. Reaction R00024. No gene is listed for this step.
2) 3-Phospho-D-glycerate <=> 3-Phospho-D-glyceroyl phosphate. Reaction R01512 (pgk), as in step 7 of reaction sequence 2.
3) 3-Phospho-D-glyceroyl phosphate <=> D-Glyceraldehyde 3-phosphate. Reaction R01061 (gapA, gapC), as in step 6 of reaction sequence 2.
4) D-Glyceraldehyde 3-phosphate <=> Glycerone phosphate. Reaction R01015 (tpiA), as in step 5 of reaction sequence 2.
5) D-Glyceraldehyde 3-phosphate + Glycerone phosphate <=> D-Fructose 1,6-bisphosphate. Reaction R01068 (fba, SSON_2145), as in step 4 of reaction sequence 2.
6) D-Fructose 1,6-bisphosphate => D-Fructose 6-phosphate. D-Fructose 1,6-bisphosphate + H2O <=> D-Fructose 6-phosphate + Orthophosphate (R00762, EC 3.1.3.11). Catalysed by fructose-1,6-bisphosphatase II: glpX (SSON_4094); fructose-1,6-bisphosphatase I: fbp (SSON_4413).
7) D-Fructose 6-phosphate + D-Glyceraldehyde 3-phosphate <=> D-Erythrose 4-phosphate + D-Xylulose 5-phosphate. Reaction R01067 (tktB, tktA), as in step 8 of reaction sequence 1.
8) D-Erythrose 4-phosphate + Glycerone phosphate => Sedoheptulose 1,7-bisphosphate. Sedoheptulose 1,7-bisphosphate <=> Glycerone phosphate + D-Erythrose 4-phosphate (R01829, EC 4.1.2.13). Catalysed by fructose-bisphosphate aldolase, class II: fba; fructose-bisphosphate aldolase, class I: SSON_2145.
9) From the product of step 7: D-Erythrose 4-phosphate + D-Fructose 6-phosphate <=> Sedoheptulose 7-phosphate + D-Glyceraldehyde 3-phosphate. Reaction R08575 (talB, talA), as in step 7 of reaction sequence 1.
10) From the product of step 8: Sedoheptulose 1,7-bisphosphate => Sedoheptulose 7-phosphate. Reaction R01845. No gene is listed for this step.
11) Sedoheptulose 7-phosphate + D-Glyceraldehyde 3-phosphate <=> D-Ribose 5-phosphate + D-Xylulose 5-phosphate. Reaction R01641 (tktB, tktA), as in step 6 of reaction sequence 1.
12) D-Ribose 5-phosphate <=> D-Ribulose 5-phosphate. Reaction R01056 (rpiA, rpiB), as in step 5 of reaction sequence 1.
13) From the product of step 11: D-Xylulose 5-phosphate <=> D-Ribulose 5-phosphate. Reaction R01529 (rpe), as in step 4 of reaction sequence 1.
14) D-Ribulose 5-phosphate => D-Ribulose 1,5-bisphosphate. Reaction R01523. No gene is listed for this step.

Reaction sequence 12 (genes listed for only part of it):
1) Acetyl-CoA <=> Pyruvate. Reaction R01196 (ydbK), as in the alternative to steps 1-3 of reaction sequence 8. Alternatively: Reaction R10866 (ydbK), as in the alternative to steps 1-3 of reaction sequence 8.
2) Pyruvate => Phosphoenolpyruvate. ATP + Pyruvate + H2O <=> AMP + Phosphoenolpyruvate + Orthophosphate (R00199, EC 2.7.9.2). Catalysed by pyruvate, water dikinase: ppsA (SSON_1457).
3) Phosphoenolpyruvate => Oxaloacetate. Orthophosphate + Oxaloacetate <=> H2O + Phosphoenolpyruvate + CO2 (R00345, EC 4.1.1.31). Catalysed by phosphoenolpyruvate carboxylase: ppc (SSON_4129).
4) Oxaloacetate <=> (S)-Malate. Reaction R00342 (mdh), as in step 10 of reaction sequence 3.
5) (S)-Malate <=> Fumarate. Reaction R01082 (fumA, fumB, fumC), as in step 9 of reaction sequence 3.
6) Fumarate <=> Succinate. Reaction R02164 (sdhA, sdhB, sdhC, sdhD, frdA, frdB, frdC, frdD), as in step 8 of reaction sequence 3.
7) Succinate <=> Succinyl-CoA. Reaction R00405 (sucD, sucC), as in step 7 of reaction sequence 3.
8) Succinyl-CoA <=> 2-Oxoglutarate. Reaction R01197. No gene is listed for this step.
9) 2-Oxoglutarate <=> Isocitrate. Reaction R00267 (icdA), as in step 3 of reaction sequence 3.
10) Isocitrate => cis-Aconitate. Reaction R01900 (ybhJ, acnA, acnB), as in step 2 of reaction sequence 3.
11) cis-Aconitate => Citrate. Reaction R01325 (ybhJ, acnA, acnB), as in step 2 of reaction sequence 3.
12) Citrate => (3S)-Citryl-CoA. Reaction R01322. No gene is listed for this step.
13) (3S)-Citryl-CoA => Oxaloacetate + Acetyl-CoA. Reaction R00354. No gene is listed for this step.

Further reactions:
* Acetyl-CoA => Malonyl-CoA. ATP + Acetyl-CoA + HCO3- <=> ADP + Orthophosphate + Malonyl-CoA (R00742, EC 6.4.1.2). Catalysed by acetyl-CoA carboxylase, biotin carboxylase subunit: accC (SSON_3397); acetyl-CoA carboxylase carboxyl transferase subunit alpha: accA (SSON_0197); acetyl-CoA carboxylase carboxyl transferase subunit beta: accD (SSON_2374); acetyl-CoA carboxylase biotin carboxyl carrier protein: accB (SSON_3396).
* 3-Hydroxypropionyl-CoA => Propenoyl-CoA. 3-Hydroxypropionyl-CoA <=> Propenoyl-CoA + H2O (R03045, EC 4.2.1.17). Catalysed by 3-hydroxyacyl-CoA dehydrogenase / enoyl-CoA hydratase / 3-hydroxybutyryl-CoA epimerase: SSON_2397; 3-hydroxyacyl-CoA dehydrogenase / enoyl-CoA hydratase / 3-hydroxybutyryl-CoA epimerase / enoyl-CoA isomerase: fadB (SSON_4019).
* (R)-Methylmalonyl-CoA <=> Succinyl-CoA (R00833, EC 5.4.99.2). Catalysed by methylmalonyl-CoA mutase: sbm (SSON_3068).
* Crotonoyl-CoA <=> (S)-3-Hydroxybutanoyl-CoA. (S)-3-Hydroxybutanoyl-CoA <=> Crotonoyl-CoA + H2O (R03026, EC 4.2.1.17). Catalysed by 3-hydroxyacyl-CoA dehydrogenase / enoyl-CoA hydratase / 3-hydroxybutyryl-CoA epimerase: SSON_2397; 3-hydroxyacyl-CoA dehydrogenase / enoyl-CoA hydratase / 3-hydroxybutyryl-CoA epimerase / enoyl-CoA isomerase: fadB.
* (S)-3-Hydroxybutanoyl-CoA <=> Acetoacetyl-CoA. (S)-3-Hydroxybutanoyl-CoA + NAD+ <=> Acetoacetyl-CoA + NADH + H+ (R01975, EC 1.1.1.35). Catalysed by 3-hydroxyacyl-CoA dehydrogenase / enoyl-CoA hydratase / 3-hydroxybutyryl-CoA epimerase: SSON_2397; 3-hydroxyacyl-CoA dehydrogenase / enoyl-CoA hydratase / 3-hydroxybutyryl-CoA epimerase / enoyl-CoA isomerase: fadB.
* Acetoacetyl-CoA <=> Acetyl-CoA. 2 Acetyl-CoA <=> CoA + Acetoacetyl-CoA (R00238, EC 2.3.1.9). Catalysed by acetyl-CoA C-acetyltransferase: atoB (SSON_2283), yqeF (SSON_3004).
* Hydrogen peroxide => Oxygen. 2 Hydrogen peroxide <=> Oxygen + 2 H2O (R00009, EC 1.11.1.6). Catalysed by catalase: katE (SSON_1426).
* Glycine => L-Serine. 5,10-Methylenetetrahydrofolate + Glycine + H2O <=> Tetrahydrofolate + L-Serine (R00945, EC 2.1.2.1). Catalysed by glycine hydroxymethyltransferase: glyA (SSON_2634).
* (S)-Malate <=> Pyruvate. (S)-Malate + NAD+ <=> Pyruvate + CO2 + NADH + H+ (R00214, EC 1.1.1.38). Catalysed by malate dehydrogenase (oxaloacetate-decarboxylating): sfcA (SSON_1645).
* Acetate => Acetyl-CoA. ATP + Acetate + CoA <=> AMP + Diphosphate + Acetyl-CoA (R00235, EC 6.2.1.1). Catalysed by acetyl-CoA synthetase: acs (SSON_4250).
* 10-Formyltetrahydrofolate => 5,10-Methenyltetrahydrofolate. 5,10-Methenyltetrahydrofolate + H2O <=> 10-Formyltetrahydrofolate + H+ (R01655, EC 3.5.4.9). Catalysed by methylenetetrahydrofolate dehydrogenase (NADP+) / methenyltetrahydrofolate cyclohydrolase: folD (SSON_0489).
* 5,10-Methenyltetrahydrofolate => 5,10-Methylenetetrahydrofolate. 5,10-Methylenetetrahydrofolate + NADP+ <=> 5,10-Methenyltetrahydrofolate + NADPH (R01220, EC 1.5.1.5). Catalysed by methylenetetrahydrofolate dehydrogenase (NADP+) / methenyltetrahydrofolate cyclohydrolase: folD.
* 5,10-Methylenetetrahydrofolate => 5-Methyltetrahydrofolate. 5-Methyltetrahydrofolate + NAD+ <=> 5,10-Methylenetetrahydrofolate + NADH + H+ (R07168, EC 1.5.1.54). Catalysed by methylenetetrahydrofolate reductase (NADH): metF (SSON_4115).
* 2-Dehydro-3-deoxy-D-gluconate => 2-Dehydro-3-deoxy-6-phospho-D-gluconate. ATP + 2-Dehydro-3-deoxy-D-gluconate <=> ADP + 2-Dehydro-3-deoxy-6-phospho-D-gluconate (R01541, EC 2.7.1.45). Catalysed by 2-dehydro-3-deoxygluconokinase: kdgK (SSON_3865).
* Oxaloacetate => Phosphoenolpyruvate. ATP + Oxaloacetate <=> ADP + Phosphoenolpyruvate + CO2 (R00341, EC 4.1.1.49). Catalysed by phosphoenolpyruvate carboxykinase (ATP): pckA (SSON_3534).
* (S)-Malate <=> Pyruvate + CO2. (S)-Malate + NADP+ <=> Pyruvate + CO2 + NADPH + H+ (R00216, EC 1.1.1.40). Catalysed by malate dehydrogenase (oxaloacetate-decarboxylating)(NADP+): SSON_2543.
* D-Ribose 5-phosphate <=> 5-Phospho-alpha-D-ribose 1-diphosphate. ATP + D-Ribose 5-phosphate <=> AMP + 5-Phospho-alpha-D-ribose 1-diphosphate (R01049, EC 2.7.6.1). Catalysed by ribose-phosphate pyrophosphokinase: prsA (SSON_1971).
* (Z)-But-2-ene-1,2,3-tricarboxylate <=> (2S,3R)-3-Hydroxybutane-1,2,3-tricarboxylate. (2S,3R)-3-Hydroxybutane-1,2,3-tricarboxylate <=> (Z)-But-2-ene-1,2,3-tricarboxylate + H2O (R04425, EC 4.2.1.99). Catalysed by aconitate hydratase 2 / 2-methylisocitrate dehydratase: acnB; aconitate hydratase A / 2-methylisocitrate dehydratase: acnA.
* Succinate semialdehyde <=> 4-Hydroxybutanoic acid. 4-Hydroxybutanoic acid + NAD+ <=> Succinate semialdehyde + NADH + H+ (R01644, EC 1.1.1.61). Catalysed by 4-hydroxybutyrate dehydrogenase / sulfolactaldehyde 3-reductase: yihU (SSON_4048).
* 2-Oxoglutarate => Succinyl-CoA. 2-Oxoglutarate + CoA + NAD+ <=> Succinyl-CoA + CO2 + NADH + H+ (R08549, EC 1.2.1.105). Catalysed by 2-oxoglutarate dehydrogenase E1 component: sucA; dihydrolipoyl dehydrogenase: lpdA; 2-oxoglutarate dehydrogenase E2 component (dihydrolipoamide succinyltransferase): sucB.
* alpha-D-Glucose 6-phosphate <=> beta-D-Fructose 6-phosphate (R02740, EC 5.3.1.9). Catalysed by glucose-6-phosphate isomerase: pgi.
* L-Serine => Ammonia + Pyruvate. L-Serine <=> Pyruvate + Ammonia (R00220, EC 4.3.1.17, 4.3.1.19). Catalysed by L-serine dehydratase: sdaA (SSON_1346), sdaB (SSON_2954), yhaP (SSON_3269); threonine dehydratase: tdcB (SSON_3274), ilvA (SSON_3943).
* Ammonia => Carbamoyl phosphate. ATP + Ammonia + HCO3- <=> ADP + Carbamoyl phosphate + H2O (R00150, EC 2.7.2.2). Catalysed by carbamate kinase: yahI (SSON_0310), arcC (SSON_0497), yqeA (SSON_3025).
* Formate => CO2. Formate + NAD+ <=> H+ + CO2 + NADH (R00519, EC 1.17.1.9). Catalysed by formate dehydrogenase major subunit: fdoG (SSON_4063); formate dehydrogenase iron-sulfur subunit: fdoH (SSON_4062); formate dehydrogenase subunit gamma: fdoI (SSON_4061).
* D-Gluconic acid => 6-Phospho-D-gluconate. ATP + D-Gluconic acid <=> ADP + 6-Phospho-D-gluconate (R01737, EC 2.7.1.12). Catalysed by gluconokinase: gntK (SSON_3679), idnK (SSON_4453).
* Formaldehyde => Formate. S-Formylglutathione + H2O <=> Formate + Glutathione (R00527, EC 3.1.2.12). Catalysed by S-formylglutathione hydrolase: yaiM (SSON_0334), yeiG (SSON_2210).
* Formaldehyde => Formate. S-(Hydroxymethyl)glutathione + NAD+ <=> S-Formylglutathione + NADH + H+ (R06983, EC 1.1.1.284). Catalysed by S-(hydroxymethyl)glutathione dehydrogenase / alcohol dehydrogenase: adhC (SSON_0335).

Name of this pathway: Carbon metabolism - Shigella sonnei Ss046
KEGG pathway ssn01200
Class: Pathway map

Carbon metabolism is the most basic aspect of life. This map presents an overall view of central carbon metabolism, where the number of carbons is shown for each compound denoted by a circle, excluding a cofactor (CoA, CoM, THF, or THMPT) that is replaced by an asterisk. The map contains carbon utilization pathways of glycolysis (map00010), pentose phosphate pathway (map00030), and citrate cycle (map00020), and six known carbon fixation pathways (map00710 and map00720) as well as some pathways of methane metabolism (map00680). The six carbon fixation pathways are: (1) reductive pentose phosphate cycle (Calvin cycle) in plants and cyanobacteria that perform oxygenic photosynthesis, (2) reductive citrate cycle in photosynthetic green sulfur bacteria and some chemolithoautotrophs, (3) 3-hydroxypropionate bi-cycle in photosynthetic green nonsulfur bacteria, two variants of 4-hydroxybutyrate pathways in Crenarchaeota called (4) hydroxypropionate-hydroxybutyrate cycle and (5) dicarboxylate-hydroxybutyrate cycle, and (6) reductive acetyl-CoA pathway in methanogenic bacteria.

Modules complete in this genome:
* Serine biosynthesis, glycerate-3P => serine (M00020)
* Cysteine biosynthesis, serine => cysteine (M00021)
* Citrate cycle, first carbon oxidation, oxaloacetate => 2-oxoglutarate (M00010)
* Citrate cycle, second carbon oxidation, 2-oxoglutarate => oxaloacetate (M00011)
* Glyoxylate cycle (M00012)
* Glycolysis, core module involving three-carbon compounds (M00002)
* Pentose phosphate pathway (Pentose phosphate cycle) (M00004)
* PRPP biosynthesis, ribose-5P => PRPP (M00005)
* Pentose phosphate pathway, oxidative phase, glucose-6P => ribulose-5P (M00006)
* Glycolysis (Embden-Meyerhof pathway), glucose => pyruvate (M00001)
* Pentose phosphate pathway, non-oxidative phase, fructose-6P => ribose-5P (M00007)
* Entner-Doudoroff pathway, glucose-6P => glyceraldehyde-3P + pyruvate (M00008)
* Citrate cycle (TCA cycle, Krebs cycle) (M00009)
* Glycine cleavage system (M00621)
* Phosphate acetyltransferase-acetate kinase pathway, acetyl-CoA => acetate (M00579)
* CAM (Crassulacean acid metabolism), dark (M00168)
* Pyruvate oxidation, pyruvate => acetyl-CoA (M00307)
